Pathway: Selenocompound metabolism - Yersinia pseudotuberculosis EP2/+
KEGG pathway ypr00450
Organism: Yersinia pseudotuberculosis EP2/+ (Prokaryotes > Bacteria > Enterobacteria > Yersinia)
Genes are placed on KEGG's reference pathway by orthology. The organism may not use every step.
Class: Metabolism > Metabolism of other amino acids

Reactions:
- L-Selenocysteine => L-Alanine + Hydrogen selenide. L-Selenocysteine + Reduced acceptor <=> Hydrogen selenide + L-Alanine + Acceptor (R03599, EC 4.4.1.16). Catalysed by cysteine desulfurase / selenocysteine lyase: sufS (BZ20_3933).
- Hydrogen selenide => Selenophosphoric acid. ATP + Hydrogen selenide + H2O <=> AMP + Selenophosphoric acid + Orthophosphate (R03595, EC 2.7.9.3). Catalysed by selenide, water dikinase: selD (BZ20_20).
- L-Seryl-tRNA(Sec) + Selenophosphoric acid => L-Selenocysteinyl-tRNA(Sec). L-Seryl-tRNA(Sec) + Selenophosphoric acid <=> L-Selenocysteinyl-tRNA(Sec) + Orthophosphate (R08219, EC 2.9.1.1). Catalysed by L-seryl-tRNA(Ser) seleniumtransferase: selA (BZ20_2200).
- Selenate => Adenylyl selenate. ATP + Selenate <=> Diphosphate + Adenylyl selenate (R04929, EC 2.7.7.4). Catalysed by sulfate adenylyltransferase subunit 1: cysN (BZ20_1319); sulfate adenylyltransferase subunit 2: cysD (BZ20_1320).
- L-Selenocysteine => L-Selenocystathionine. O-Phosphorylhomoserine + L-Selenocysteine <=> L-Selenocystathionine + Orthophosphate (R04944, EC 2.5.1.48). Catalysed by cystathionine gamma-synthase: metB (BZ20_2017).
- L-Selenocystathionine => Selenohomocysteine. L-Selenocystathionine + H2O <=> Selenohomocysteine + Ammonia + Pyruvate (R04941, EC 4.4.1.13). Catalysed by cysteine-S-conjugate beta-lyase: metC (BZ20_1776), metC (BZ20_2743); cysteine-S-conjugate beta-lyase: BZ20_3475, BZ20_4050.
- Selenohomocysteine => L-Selenomethionine. Selenohomocysteine + 5-Methyltetrahydropteroyltri-L-glutamate <=> L-Selenomethionine + Tetrahydropteroyltri-L-glutamate (R09365, EC 2.1.1.13, 2.1.1.14). Catalysed by 5-methyltetrahydrofolate--homocysteine methyltransferase: metH (BZ20_2454); 5-methyltetrahydropteroyltriglutamate--homocysteine methyltransferase: metE (BZ20_1876).
- L-Selenomethionine => Selenomethionyl-tRNA(Met). ATP + L-Selenomethionine + tRNA(Met) <=> AMP + Diphosphate + Selenomethionyl-tRNA(Met) (R04773, EC 6.1.1.10). Catalysed by methionyl-tRNA synthetase: metG (BZ20_430).
- L-Selenocysteine => L-Selenocystathionine. O-Succinyl-L-homoserine + L-Selenocysteine <=> L-Selenocystathionine + Succinate (R04946, EC 2.5.1.48). Catalysed by cystathionine gamma-synthase: metB.
- Selenite => Hydrogen selenide. Hydrogen selenide + 3 NADP+ + 3 H2O <=> Selenite + 3 NADPH + 5 H+ (R03596, EC 1.8.1.9). Catalysed by thioredoxin reductase (NADPH): trxB (BZ20_579).
- Methylselenic acid => Methaneselenol. 2 NADPH + 2 H+ + Methylselenic acid <=> 2 NADP+ + 2 H2O + Methaneselenol (R09372, EC 1.8.1.9). Catalysed by thioredoxin reductase (NADPH): trxB.
